# Base excision repair - Salmonella enterica subsp. enterica serovar Newport USMARC-S3124.1
KEGG pathway senn03410
Organism: Salmonella enterica subsp. enterica serovar Newport USMARC-S3124.1 (Prokaryotes > Bacteria > Enterobacteria > Salmonella)
Projected from a reference pathway through KEGG orthologs, so not all of it need apply to this organism.
Class: Genetic Information Processing > Replication and repair

## Genes
  SN31241_25210: Endonuclease III [K10773; EC 3.2.2.-, 4.2.99.18]
  SN31241_37630: Uracil-DNA glycosylase [K03648; EC 3.2.2.27]
  SN31241_42340: A/G-specific adenine glycosylase [K03575; EC 3.2.2.31]
  SN31241_1530: Formamidopyrimidine-DNA glycosylase [K10563; EC 3.2.2.23, 4.2.99.18]
  SN31241_17280: Endonuclease 8 [K05522; EC 3.2.2.-, 4.2.99.18]
  SN31241_32320: DNA-3-methyladenine glycosylase 2 [K01247; EC 3.2.2.21]
  SN31241_2410: DNA-3-methyladenine glycosylase 1 [K01246; EC 3.2.2.20]
  SN31241_43420: G/U mismatch-specific DNA glycosylase [K03649; EC 3.2.2.28]
  SN31241_23750: Exodeoxyribonuclease III [K01142; EC 3.1.11.2]
  SN31241_33160: Endonuclease 4 [K01151; EC 3.1.21.2]
  SN31241_47330: DNA polymerase I [K02335; EC 2.7.7.7]
  SN31241_41550: Single-stranded-DNA-specific exonuclease recJ [K07462; EC 3.1.-.-]
  SN31241_1390: DNA ligase
  SN31241_35320: DNA ligase [K01972; EC 6.5.1.2]
